blankName (kaist-sbml/BtaSBML2964): Fatty acid activation (cytosolic)
Organism: Homo sapiens
67 reactions and 16 genes.

reaction | equation | compartment | EC | gene rule | PMID
Butanoate:CoA ligase (AMP-forming) | AMP + butyryl-CoA + PPi <=> ATP + butyrate + CoA | cytosol | 6.2.1.2 | ACSM3 or ACSM2B or ACSM1 or ACSM5 or ACSM4 | -
MAR00165 | AMP + pentanoyl-CoA + PPi <=> ATP + CoA + valeric acid | cytosol | 6.2.1.2 | ACSM3 or ACSM2B or ACSM1 or ACSM5 or ACSM4 | -
MAR00168 | AMP + hexanoyl-CoA + PPi <=> ATP + CoA + hexanoic acid | cytosol | 6.2.1.2 | ACSM3 or ACSM2B or ACSM1 or ACSM5 or ACSM4 | -
MAR00171 | AMP + heptanoyl-CoA + PPi <=> ATP + CoA + heptylic acid | cytosol | 6.2.1.2 | ACSM3 or ACSM2B or ACSM1 or ACSM5 or ACSM4 | -
MAR00174 | AMP + octanoyl-CoA + PPi <=> ATP + CoA + octanoic acid | cytosol | 6.2.1.2 | ACSM3 or ACSM2B or ACSM1 or ACSM5 or ACSM4 | -
MAR00177 | AMP + nonanoyl-CoA + PPi <=> ATP + CoA + nonanoic acid | cytosol | 6.2.1.2 | ACSM3 or ACSM2B or ACSM1 or ACSM5 or ACSM4 | -
MAR00180 | AMP + decanoyl-CoA + PPi <=> ATP + CoA + decanoic acid | cytosol | 6.2.1.2 | ACSM3 or ACSM2B or ACSM1 or ACSM5 or ACSM4 | -
MAR00184 | AMP + PPi + undecanoyl-CoA <=> ATP + CoA + undecylic acid | cytosol | 6.2.1.2 | ACSM3 or ACSM2B or ACSM1 or ACSM5 or ACSM4 | -
MAR00188 | AMP + lauroyl-CoA + PPi <=> ATP + CoA + lauric acid | cytosol | 6.2.1.3 | ACSL4 or ACSBG1 or ACSL3 or ACSBG2 or SLC27A2 or ACSL1 or ACSL6 or ACSL5 or MEIKIN | -
MAR00192 | AMP + PPi + tridecanoyl-CoA <=> ATP + CoA + tridecylic acid | cytosol | 6.2.1.3 | ACSL4 or ACSBG1 or ACSL3 or ACSBG2 or SLC27A2 or ACSL1 or ACSL6 or ACSL5 or MEIKIN | -
MAR00196 | AMP + myristoyl-CoA + PPi <=> ATP + CoA + myristic acid | cytosol | 6.2.1.3 | ACSL4 or ACSBG1 or ACSL3 or ACSBG2 or SLC27A2 or ACSL1 or ACSL6 or ACSL5 or MEIKIN | -
MAR00200 | (9E)-tetradecenoic acid + ATP + CoA <=> (9E)-tetradecenoyl-CoA + AMP + PPi | cytosol | 6.2.1.3 | ACSL4 or ACSBG1 or ACSL3 or ACSBG2 or SLC27A2 or ACSL1 or ACSL6 or ACSL5 or MEIKIN | -
MAR00204 | (7Z)-tetradecenoic acid + ATP + CoA <=> (7Z)-tetradecenoyl-CoA + AMP + PPi | cytosol | 6.2.1.3 | ACSL4 or ACSBG1 or ACSL3 or ACSBG2 or SLC27A2 or ACSL1 or ACSL6 or ACSL5 or MEIKIN | -
MAR00209 | 5-tetradecenoyl-CoA + AMP + PPi <=> ATP + CoA + physeteric acid | cytosol | 6.2.1.3 | ACSL4 or ACSBG1 or ACSL3 or ACSBG2 or SLC27A2 or ACSL1 or ACSL6 or ACSL5 or MEIKIN | -
MAR00213 | AMP + pentadecanoyl-CoA + PPi <=> ATP + CoA + pentadecylic acid | cytosol | 6.2.1.3 | ACSL4 or ACSBG1 or ACSL3 or ACSBG2 or SLC27A2 or ACSL1 or ACSL6 or ACSL5 or MEIKIN | -
Palmitate:CoA ligase (AMP-forming) | AMP + palmitoyl-CoA + PPi <=> ATP + CoA + palmitate | cytosol | 6.2.1.3 | ACSL4 or ACSBG1 or ACSL3 or ACSBG2 or SLC27A2 or ACSL1 or ACSL6 or ACSL5 or MEIKIN | 8584017, 10548543, 17379924, 17681178, 10548543
MAR00226 | AMP + palmitoleoyl-CoA + PPi <=> ATP + CoA + palmitolate | cytosol | 6.2.1.3 | ACSL4 or ACSBG1 or ACSL3 or ACSBG2 or SLC27A2 or ACSL1 or ACSL6 or ACSL5 or MEIKIN | 8584017, 9784915, 10479480
MAR00233 | 7-hexadecenoyl-CoA + AMP + PPi <=> 7-palmitoleic acid + ATP + CoA | cytosol | 6.2.1.3 | ACSL4 or ACSBG1 or ACSL3 or ACSBG2 or SLC27A2 or ACSL1 or ACSL6 or ACSL5 or MEIKIN | -
MAR00237 | AMP + heptadecanoyl-CoA + PPi <=> ATP + CoA + margaric acid | cytosol | 6.2.1.3 | ACSL4 or ACSBG1 or ACSL3 or ACSBG2 or SLC27A2 or ACSL1 or ACSL6 or ACSL5 or MEIKIN | -
MAR00241 | (10Z)-heptadecenoic acid + ATP + CoA <=> (10Z)-heptadecenoyl-CoA + AMP + PPi | cytosol | 6.2.1.3 | ACSL4 or ACSBG1 or ACSL3 or ACSBG2 or SLC27A2 or ACSL1 or ACSL6 or ACSL5 or MEIKIN | -
MAR00245 | 9-heptadecenoyl-CoA + AMP + PPi <=> 9-heptadecylenic acid + ATP + CoA | cytosol | 6.2.1.3 | ACSL4 or ACSBG1 or ACSL3 or ACSBG2 or SLC27A2 or ACSL1 or ACSL6 or ACSL5 or MEIKIN | -
MAR00249 | AMP + PPi + stearoyl-CoA <=> ATP + CoA + stearate | cytosol | 6.2.1.3 | ACSL4 or ACSBG1 or ACOT2 or ACSL3 or ACSBG2 or SLC27A2 or ACSL1 or ACSL6 or ACOT4 or ACSL5 or MEIKIN | 8584017
MAR00255 | (13Z)-octadecenoic acid + ATP + CoA <=> (13Z)-octadecenoyl-CoA + AMP + PPi | cytosol | 6.2.1.3 | ACSL4 or ACSBG1 or ACSL3 or ACSBG2 or SLC27A2 or ACSL1 or ACSL6 or ACSL5 or MEIKIN | -
MAR00271 | (13Z)-octadecenoyl-CoA + AMP + PPi <=> (7Z)-octadecenoic acid + ATP + CoA | cytosol | 6.2.1.3 | ACSL4 or ACSBG1 or ACSL3 or ACSBG2 or SLC27A2 or ACSL1 or ACSL6 or ACSL5 or MEIKIN | -
MAR00259 | AMP + cis-vaccenoyl-CoA + PPi <=> ATP + cis-vaccenic acid + CoA | cytosol | 6.2.1.3 | ACSL4 or ACSBG1 or ACSL3 or ACSBG2 or SLC27A2 or ACSL1 or ACSL6 or ACSL5 or MEIKIN | -
MAR00263 | ATP + CoA + oleate => AMP + oleoyl-CoA + PPi | cytosol | 6.2.1.3 | ACSL4 or ACSBG1 or ACSL3 or ACSBG2 or SLC27A2 or ACSL1 or ACSL6 or ACSL5 or MEIKIN | 8584017
MAR00267 | (9E)-octadecenoyl-CoA + AMP + PPi <=> ATP + CoA + elaidate | cytosol | 6.2.1.3 | ACSL4 or ACSBG1 or ACSL3 or ACSBG2 or SLC27A2 or ACSL1 or ACSL6 or ACSL5 or MEIKIN | -
MAR00275 | (6Z,9Z)-octadecadienoic acid + ATP + CoA <=> (6Z,9Z)-octadecadienoyl-CoA + AMP + PPi | cytosol | 6.2.1.3 | ACSL4 or ACSBG1 or ACSL3 or ACSBG2 or SLC27A2 or ACSL1 or ACSL6 or ACSL5 or MEIKIN | -
MAR00279 | AMP + nonadecanoyl-CoA + PPi <=> ATP + CoA + nonadecylic acid | cytosol | 6.2.1.3 | ACSL4 or ACSBG1 or ACSL3 or ACSBG2 or SLC27A2 or ACSL1 or ACSL6 or ACSL5 or MEIKIN | -
MAR00283 | AMP + eicosanoyl-CoA + PPi <=> ATP + CoA + eicosanoate | cytosol | 6.2.1.3 | ACSL4 or ACSBG1 or ACSL3 or ACSBG2 or SLC27A2 or ACSL1 or ACSL6 or ACSL5 or MEIKIN | -
MAR00289 | (13Z)-eicosenoic acid + ATP + CoA <=> (13Z)-eicosenoyl-CoA + AMP + PPi | cytosol | 6.2.1.3 | ACSL4 or ACSBG1 or ACSL3 or ACSBG2 or SLC27A2 or ACSL1 or ACSL6 or ACSL5 or MEIKIN | -
MAR00293 | (11Z)-eicosenoyl-CoA + AMP + PPi <=> ATP + cis-gondoic acid + CoA | cytosol | 6.2.1.3 | ACSL4 or ACSBG1 or ACSL3 or ACSBG2 or SLC27A2 or ACSL1 or ACSL6 or ACSL5 or MEIKIN | -
MAR00297 | 9-eicosenoic acid + ATP + CoA <=> 9-eicosenoyl-CoA + AMP + PPi | cytosol | 6.2.1.3 | ACSL4 or ACSBG1 or ACSL3 or ACSBG2 or SLC27A2 or ACSL1 or ACSL6 or ACSL5 or MEIKIN | -
MAR00301 | (8Z,11Z)-eicosadienoyl-CoA + AMP + PPi <=> 8,11-eicosadienoic acid + ATP + CoA | cytosol | 6.2.1.3 | ACSL4 or ACSBG1 or ACSL3 or ACSBG2 or SLC27A2 or ACSL1 or ACSL6 or ACSL5 or MEIKIN | -
MAR00305 | (5Z,8Z,11Z)-eicosatrienoyl-CoA + AMP + PPi <=> ATP + CoA + mead acid | cytosol | 6.2.1.3 | ACSL4 or ACSBG1 or ACSL3 or ACSBG2 or SLC27A2 or ACSL1 or ACSL6 or ACSL5 or MEIKIN | -
MAR00309 | AMP + heneicosanoyl-CoA + PPi <=> ATP + CoA + henicosanoic acid | cytosol | 6.2.1.3 | ACSL4 or ACSBG1 or ACSL3 or ACSBG2 or SLC27A2 or ACSL1 or ACSL6 or ACSL5 or MEIKIN | -
MAR00313 | AMP + docosanoyl-CoA + PPi <=> ATP + behenic acid + CoA | cytosol | 6.2.1.3 | ACSL4 or ACSBG1 or ACSL3 or ACSBG2 or SLC27A2 or ACSL1 or ACSL6 or ACSL5 or MEIKIN | -
MAR00319 | (13Z)-docosenoyl-CoA + AMP + PPi <=> ATP + cis-erucic acid + CoA | cytosol | 6.2.1.3 | ACSL4 or ACSBG1 or ACSL3 or ACSBG2 or SLC27A2 or ACSL1 or ACSL6 or ACSL5 or MEIKIN | -
MAR00323 | (11Z)-docosenoyl-CoA + AMP + PPi <=> ATP + cis-cetoleic acid + CoA | cytosol | 6.2.1.3 | ACSL4 or ACSBG1 or ACSL3 or ACSBG2 or SLC27A2 or ACSL1 or ACSL6 or ACSL5 or MEIKIN | -
MAR00327 | AMP + PPi + tricosanoyl-CoA <=> ATP + CoA + tricosanoic acid | cytosol | 6.2.1.3 | ACSL4 or ACSBG1 or ACSL3 or ACSBG2 or SLC27A2 or ACSL1 or ACSL6 or ACSL5 or MEIKIN | -
MAR00331 | AMP + PPi + tetracosanoyl-CoA <=> ATP + CoA + lignocerate | cytosol | 6.2.1.3 | ACSL4 or ACSBG1 or ACSL3 or ACSBG2 or SLC27A2 or ACSL1 or ACSL6 or ACSL5 or MEIKIN | -
MAR00337 | (15Z)-tetracosenoyl-CoA + AMP + PPi <=> ATP + CoA + nervonic acid | cytosol | 6.2.1.3 | ACSL4 or ACSBG1 or ACSL3 or ACSBG2 or SLC27A2 or ACSL1 or ACSL6 or ACSL5 or MEIKIN | -
MAR00341 | AMP + hexacosanoyl-CoA + PPi <=> ATP + cerotic acid + CoA | cytosol | 6.2.1.3 | ACSL4 or ACSBG1 or ACSL3 or ACSBG2 or SLC27A2 or ACSL1 or ACSL6 or ACSL5 or MEIKIN | -
MAR00345 | AMP + hexacosenoyl-CoA + PPi <=> ATP + CoA + ximenic acid | cytosol | 6.2.1.3 | ACSL4 or ACSBG1 or ACSL3 or ACSBG2 or SLC27A2 or ACSL1 or ACSL6 or ACSL5 or MEIKIN | -
MAR00349 | AMP + linolenoyl-CoA + PPi <=> ATP + CoA + linolenate | cytosol | 6.2.1.3 | ACSL4 or ACSBG1 or ACSL3 or ACSBG2 or SLC27A2 or ACSL1 or ACSL6 or ACSL5 or MEIKIN | -
MAR00353 | (6Z,9Z,12Z,15Z)-octadecatetraenoyl-CoA + AMP + PPi <=> ATP + CoA + stearidonic acid | cytosol | 6.2.1.3 | ACSL4 or ACSBG1 or ACSL3 or ACSBG2 or SLC27A2 or ACSL1 or ACSL6 or ACSL5 or MEIKIN | -
MAR00357 | (8Z,11Z,14Z,17Z)-eicosatetraenoyl-CoA + AMP + PPi <=> ATP + CoA + omega-3-arachidonic acid | cytosol | 6.2.1.3 | ACSL4 or ACSBG1 or ACSL3 or ACSBG2 or SLC27A2 or ACSL1 or ACSL6 or ACSL5 or MEIKIN | -
MAR00361 | (5Z,8Z,11Z,14Z,17Z)-eicosapentaenoyl-CoA + AMP + PPi <=> ATP + CoA + EPA | cytosol | 6.2.1.3 | ACSL4 or ACSBG1 or ACSL3 or ACSBG2 or SLC27A2 or ACSL1 or ACSL6 or ACSL5 or MEIKIN | 10479480, 9784915, 10479480, 9784915
MAR00365 | (7Z,10Z,13Z,16Z,19Z)-docosapentaenoyl-CoA + AMP + PPi <=> ATP + CoA + DPA | cytosol | 6.2.1.3 | ACSL4 or ACSBG1 or ACSL3 or ACSBG2 or SLC27A2 or ACSL1 or ACSL6 or ACSL5 or MEIKIN | -
MAR00369 | (9Z,12Z,15Z,18Z,21Z)-TPA + ATP + CoA <=> (9Z,12Z,15Z,18Z,21Z)-tetracosapentaenoyl-CoA + AMP + PPi | cytosol | 6.2.1.3 | ACSL4 or ACSBG1 or ACSL3 or ACSBG2 or SLC27A2 or ACSL1 or ACSL6 or ACSL5 or MEIKIN | -
MAR00373 | (6Z,9Z,12Z,15Z,18Z,21Z)-THA + ATP + CoA <=> (6Z,9Z,12Z,15Z,18Z,21Z)-tetracosahexaenoyl-CoA + AMP + PPi | cytosol | 6.2.1.3 | ACSL4 or ACSBG1 or ACSL3 or ACSBG2 or SLC27A2 or ACSL1 or ACSL6 or ACSL5 or MEIKIN | 9784915, 9784915
MAR00377 | (4Z,7Z,10Z,13Z,16Z,19Z)-docosahexaenoyl-CoA + AMP + PPi <=> ATP + CoA + DHA | cytosol | 6.2.1.3 | ACSL4 or ACSBG1 or ACSL3 or ACSBG2 or SLC27A2 or ACSL1 or ACSL6 or ACSL5 or MEIKIN | -
MAR00381 | (11Z,14Z,17Z)-eicosatrienoic acid + ATP + CoA <=> (11Z,14Z,17Z)-eicosatrienoyl-CoA + AMP + PPi | cytosol | 6.2.1.3 | ACSL4 or ACSBG1 or ACSL3 or ACSBG2 or SLC27A2 or ACSL1 or ACSL6 or ACSL5 or MEIKIN | -
MAR00385 | 13,16,19-docosatrienoic acid + ATP + CoA <=> 13,16,19-docosatrienoyl-CoA + AMP + PPi | cytosol | 6.2.1.3 | ACSL4 or ACSBG1 or ACSL3 or ACSBG2 or SLC27A2 or ACSL1 or ACSL6 or ACSL5 or MEIKIN | -
MAR00389 | 10,13,16,19-docosatetraenoic acid + ATP + CoA <=> 10,13,16,19-docosatetraenoyl-CoA + AMP + PPi | cytosol | 6.2.1.3 | ACSL4 or ACSBG1 or ACSL3 or ACSBG2 or SLC27A2 or ACSL1 or ACSL6 or ACSL5 or MEIKIN | -
MAR00393 | 12,15,18,21-tetracosatetraenoic acid + ATP + CoA <=> 12,15,18,21-tetracosatetraenoyl-CoA + AMP + PPi | cytosol | 6.2.1.3 | ACSL4 or ACSBG1 or ACSL3 or ACSBG2 or SLC27A2 or ACSL1 or ACSL6 or ACSL5 or MEIKIN | -
MAR00397 | AMP + linoleoyl-CoA + PPi <=> ATP + CoA + linoleate | cytosol | 6.2.1.3 | ACSL4 or ACSBG1 or ACSL3 or ACSBG2 or SLC27A2 or ACSL1 or ACSL6 or ACSL5 or MEIKIN | 8584017
MAR00401 | AMP + gamma-linolenoyl-CoA + PPi <=> ATP + CoA + gamma-linolenate | cytosol | 6.2.1.3 | ACSL4 or ACSBG1 or ACSL3 or ACSBG2 or SLC27A2 or ACSL1 or ACSL6 or ACSL5 or MEIKIN | 8584017
MAR00405 | AMP + dihomo-gamma-linolenoyl-CoA + PPi <=> ATP + CoA + dihomo-gamma-linolenate | cytosol | 6.2.1.3 | ACSL4 or ACSBG1 or ACSL3 or ACSBG2 or SLC27A2 or ACSL1 or ACSL6 or ACSL5 or MEIKIN | -
Arachidonate:CoA ligase (AMP-forming) | AMP + arachidonyl-CoA + PPi <=> arachidonate + ATP + CoA | cytosol | 6.2.1.3 | ACSL4 or ACSBG1 or ACSL3 or ACSBG2 or SLC27A2 or ACSL1 or ACSL6 or ACSL5 or MEIKIN | 8584017, 12525535, 11889465
MAR00413 | (7Z,10Z,13Z,16Z)-docosatetraenoyl-CoA + AMP + PPi <=> adrenic acid + ATP + CoA | cytosol | 6.2.1.3 | ACSL4 or ACSBG1 or ACSL3 or ACSBG2 or SLC27A2 or ACSL1 or ACSL6 or ACSL5 or MEIKIN | -
MAR00417 | (9Z,12Z,15Z,18Z)-TTA + ATP + CoA <=> (9Z,12Z,15Z,18Z)-tetracosatetraenoyl-CoA + AMP + PPi | cytosol | 6.2.1.3 | ACSL4 or ACSBG1 or ACSL3 or ACSBG2 or SLC27A2 or ACSL1 or ACSL6 or ACSL5 or MEIKIN | -
MAR00421 | (6Z,9Z,12Z,15Z,18Z)-TPA + ATP + CoA <=> (6Z,9Z,12Z,15Z,18Z)-tetracosapentaenoyl-CoA + AMP + PPi | cytosol | 6.2.1.3 | ACSL4 or ACSBG1 or ACSL3 or ACSBG2 or SLC27A2 or ACSL1 or ACSL6 or ACSL5 or MEIKIN | 10479480, 9784915, 10479480, 9784915
MAR00425 | (4Z,7Z,10Z,13Z,16Z)-DPA + ATP + CoA <=> (4Z,7Z,10Z,13Z,16Z)-docosapentaenoyl-CoA + AMP + PPi | cytosol | 6.2.1.3 | ACSL4 or ACSBG1 or ACSL3 or ACSBG2 or SLC27A2 or ACSL1 or ACSL6 or ACSL5 or MEIKIN | -
MAR00429 | (11Z,14Z)-eicosadienoic acid + ATP + CoA <=> (11Z,14Z)-eicosadienoyl-CoA + AMP + PPi | cytosol | 6.2.1.3 | ACSL4 or ACSBG1 or ACSL3 or ACSBG2 or SLC27A2 or ACSL1 or ACSL6 or ACSL5 or MEIKIN | -
MAR00433 | (13Z,16Z)-docosadienoic acid + ATP + CoA <=> (13Z,16Z)-docosadienoyl-CoA + AMP + PPi | cytosol | 6.2.1.3 | ACSL4 or ACSBG1 or ACSL3 or ACSBG2 or SLC27A2 or ACSL1 or ACSL6 or ACSL5 or MEIKIN | -
MAR00437 | 10,13,16-docosatrienoyl-CoA + AMP + PPi <=> 10,13,16-docosatriynoic acid + ATP + CoA | cytosol | 6.2.1.3 | ACSL4 or ACSBG1 or ACSL3 or ACSBG2 or SLC27A2 or ACSL1 or ACSL6 or ACSL5 or MEIKIN | -

Genes: ACSM3, ACSM2B, ACSM1, ACSM5, ACSM4, ACSL4, ACSBG1, ACSL3, ACSBG2, SLC27A2, ACSL1, ACSL6, ACSL5, MEIKIN, ACOT2, ACOT4